A KEGG organism pathway
Organism: Qipengyuania profunda (Prokaryotes > Bacteria > Alphaproteobacteria > Qipengyuania)
Genes are placed on KEGG's reference pathway by orthology. The organism may not use every step.
Only part of this genome's gene assignments is listed here.

## Reaction sequence 1
1. ADP => dADP. dADP + Thioredoxin disulfide + H2O <=> Thioredoxin + ADP (R02017, EC 1.17.4.1). Catalysed by ribonucleoside-diphosphate reductase alpha chain: SD421_03875; ribonucleoside-diphosphate reductase beta chain: SD421_03895.
2. dADP <=> dATP. ATP + dADP <=> ADP + dATP (R01137, EC 2.7.4.6). Catalysed by nucleoside-diphosphate kinase: ndk (SD421_07920).
3. New starting compound: GDP => dGDP. dGDP + Thioredoxin disulfide + H2O <=> GDP + Thioredoxin (R02019, EC 1.17.4.1). Catalysed by ribonucleoside-diphosphate reductase alpha chain: SD421_03875; ribonucleoside-diphosphate reductase beta chain: SD421_03895.
4. dGDP <=> dGTP. ATP + dGDP <=> ADP + dGTP (R01857, EC 2.7.4.6). Catalysed by nucleoside-diphosphate kinase: ndk.
5. New starting compound: CDP => dCDP. dCDP + Thioredoxin disulfide + H2O <=> Thioredoxin + CDP (R02024, EC 1.17.4.1). Catalysed by ribonucleoside-diphosphate reductase alpha chain: SD421_03875; ribonucleoside-diphosphate reductase beta chain: SD421_03895.
6. dCDP <=> dCTP. ATP + dCDP <=> ADP + dCTP (R02326, EC 2.7.4.6). Catalysed by nucleoside-diphosphate kinase: ndk.
7. New starting compound: UDP <=> dUDP. dUDP + Thioredoxin disulfide + H2O <=> Thioredoxin + UDP (R02018, EC 1.17.4.1). Catalysed by ribonucleoside-diphosphate reductase alpha chain: SD421_03875; ribonucleoside-diphosphate reductase beta chain: SD421_03895.
8. dUDP <=> dUTP. ATP + dUDP <=> ADP + dUTP (R02331, EC 2.7.4.6). Catalysed by nucleoside-diphosphate kinase: ndk.

## Reaction sequence 2
1. UDP <=> dUDP. Reaction R02018 (SD421_03875, SD421_03895), as in step 7 of reaction sequence 1.
2. dUDP <=> dUTP. Reaction R02331 (ndk), as in step 8 of reaction sequence 1.
3. dUTP => dUMP. dUTP + H2O <=> dUMP + Diphosphate (R02100, EC 3.6.1.23). Catalysed by dUTP diphosphatase: dut (SD421_15995).
4. dUMP => dTMP. dUMP + 5,10-Methylenetetrahydrofolate <=> Dihydrofolate + dTMP (R02101, EC 2.1.1.45). Catalysed by thymidylate synthase: thyA (SD421_11850).
5. dTMP => dTDP. ATP + dTMP <=> ADP + dTDP (R02094, EC 2.7.4.9). Catalysed by dTMP kinase: tmk (SD421_10720).
6. dTDP <=> dTTP. ATP + dTDP <=> ADP + dTTP (R02093, EC 2.7.4.6). Catalysed by nucleoside-diphosphate kinase: ndk.

## Reaction sequence 3
1. IMP => Xanthosine 5'-phosphate. IMP + NAD+ + H2O <=> Xanthosine 5'-phosphate + NADH + H+ (R01130, EC 1.1.1.205). Catalysed by IMP dehydrogenase: guaB (SD421_09945).
2. Xanthosine 5'-phosphate => GMP. ATP + Xanthosine 5'-phosphate + Ammonia <=> AMP + Diphosphate + GMP (R01230, EC 6.3.5.2). Catalysed by GMP synthase (glutamine-hydrolysing): guaA (SD421_03805). Alternatively: ATP + Xanthosine 5'-phosphate + L-Glutamine + H2O <=> AMP + Diphosphate + GMP + L-Glutamate (R01231, EC 6.3.5.2). Catalysed by GMP synthase (glutamine-hydrolysing): guaA.
3. GMP <=> GDP. ATP + GMP <=> ADP + GDP (R00332, EC 2.7.4.8). Catalysed by guanylate kinase: gmk (SD421_05240).
4. GDP <=> GTP. ATP + GDP <=> ADP + GTP (R00330, EC 2.7.4.6). Catalysed by nucleoside-diphosphate kinase: ndk.

## Reaction sequence 4
1. UMP <=> UDP. ATP + UMP <=> ADP + UDP (R00158, EC 2.7.4.22). Catalysed by uridylate kinase: pyrH (SD421_12465).
2. UDP <=> UTP. ATP + UDP <=> ADP + UTP (R00156, EC 2.7.4.6). Catalysed by nucleoside-diphosphate kinase: ndk.
3. UTP => CTP. ATP + UTP + Ammonia <=> ADP + Orthophosphate + CTP (R00571, EC 6.3.4.2). Catalysed by CTP synthase: SD421_10520. Alternatively: ATP + UTP + L-Glutamine + H2O <=> ADP + Orthophosphate + CTP + L-Glutamate (R00573, EC 6.3.4.2). Catalysed by CTP synthase: SD421_10520.
4. CTP <=> CDP. ATP + CDP <=> ADP + CTP (R00570, EC 2.7.4.6). Catalysed by nucleoside-diphosphate kinase: ndk.

## Reaction sequence 5 (genes listed for only part of it)
1. AMP => IMP. Reaction R00181.
2. IMP => Inosine. IMP + H2O <=> Inosine + Orthophosphate (R01126, EC 3.1.3.5). Catalysed by 5'/3'-nucleotidase: surE (SD421_14730).
3. From the substrate of step 1: AMP => Adenosine. AMP + H2O <=> Adenosine + Orthophosphate (R00183, EC 3.1.3.5). Catalysed by 5'/3'-nucleotidase: surE.
4. Adenosine => Inosine. Adenosine + H2O <=> Inosine + Ammonia (R01560, EC 3.5.4.4). Catalysed by purine-nucleoside/S-methyl-5'-thioadenosine phosphorylase / adenosine deaminase: pgeF (SD421_02040).
5. Inosine <=> Hypoxanthine. Inosine + Orthophosphate <=> Hypoxanthine + alpha-D-Ribose 1-phosphate (R01863, EC 2.4.2.1). Catalysed by purine-nucleoside/S-methyl-5'-thioadenosine phosphorylase / adenosine deaminase: pgeF.
6. Hypoxanthine => Xanthine. Hypoxanthine + NAD+ + H2O <=> Xanthine + NADH + H+ (R01768, EC 1.17.1.4). Catalysed by xanthine dehydrogenase YagR molybdenum-binding subunit: SD421_15175; xanthine dehydrogenase YagS FAD-binding subunit: SD421_15170; xanthine dehydrogenase YagT iron-sulfur-binding subunit: SD421_15165.
7. Xanthine => Urate. Xanthine + NAD+ + H2O <=> Urate + NADH + H+ (R02103, EC 1.17.1.4). Catalysed by xanthine dehydrogenase YagR molybdenum-binding subunit: SD421_15175; xanthine dehydrogenase YagS FAD-binding subunit: SD421_15170; xanthine dehydrogenase YagT iron-sulfur-binding subunit: SD421_15165.

## Reaction sequence 6
1. IMP => N6-(1,2-Dicarboxyethyl)-AMP. GTP + IMP + L-Aspartate <=> GDP + Orthophosphate + N6-(1,2-Dicarboxyethyl)-AMP (R01135, EC 6.3.4.4). Catalysed by adenylosuccinate synthase: SD421_13800.
2. N6-(1,2-Dicarboxyethyl)-AMP => AMP. N6-(1,2-Dicarboxyethyl)-AMP <=> Fumarate + AMP (R01083, EC 4.3.2.2). Catalysed by adenylosuccinate lyase: purB (SD421_09475).
3. AMP <=> ADP. ATP + AMP <=> 2 ADP (R00127, EC 2.7.4.3). Catalysed by adenylate kinase: SD421_08890.
4. ADP <=> ATP. ATP + NDP <=> ADP + Nucleoside triphosphate (R00331, EC 2.7.4.6). Catalysed by nucleoside-diphosphate kinase: ndk.

## Reaction sequence 7 (genes listed for only part of it)
1. GMP => Guanosine. GMP + H2O <=> Guanosine + Orthophosphate (R01227, EC 3.1.3.5). Catalysed by 5'/3'-nucleotidase: surE.
2. Guanosine <=> Guanine. Guanosine + Orthophosphate <=> Guanine + alpha-D-Ribose 1-phosphate (R02147, EC 2.4.2.1). Catalysed by purine-nucleoside/S-methyl-5'-thioadenosine phosphorylase / adenosine deaminase: pgeF.
3. Guanine => Xanthine. Reaction R01676.
4. Xanthine => Urate. Reaction R02103 (SD421_15175, SD421_15170, SD421_15165), as in step 7 of reaction sequence 5.

## Further reactions
  AMP => Adenine. AMP + H2O <=> Adenine + D-Ribose 5-phosphate (R00182, EC 3.2.2.4). Catalysed by AMP nucleosidase: SD421_09670.
  Adenine <=> AMP. AMP + Diphosphate <=> Adenine + 5-Phospho-alpha-D-ribose 1-diphosphate (R00190, EC 2.4.2.7). Catalysed by adenine phosphoribosyltransferase: SD421_02020.
  dGTP => Deoxyguanosine. dGTP + H2O <=> Deoxyguanosine + Triphosphate (R01856, EC 3.1.5.1). Catalysed by dGTPase: SD421_09770, SD421_13455.
  dGMP => Deoxyguanosine. dGMP + H2O <=> Deoxyguanosine + Orthophosphate (R01968, EC 3.1.3.5). Catalysed by 5'/3'-nucleotidase: surE.
  dGMP <=> dGDP. ATP + dGMP <=> ADP + dGDP (R02090, EC 2.7.4.8). Catalysed by guanylate kinase: gmk.
  UMP => Uridine. UMP + H2O <=> Uridine + Orthophosphate (R00963, EC 3.1.3.5). Catalysed by 5'/3'-nucleotidase: surE.
  CMP => Cytidine. CMP + H2O <=> Cytidine + Orthophosphate (R00511, EC 3.1.3.5). Catalysed by 5'/3'-nucleotidase: surE.
  CMP <=> CDP. ATP + CMP <=> ADP + CDP (R00512, EC 2.7.4.25). Catalysed by CMP/dCMP kinase: SD421_09550.
  Cytidine => Uridine. Cytidine + H2O <=> Uridine + Ammonia (R01878, EC 3.5.4.5). Catalysed by cytidine deaminase: SD421_15745.
  dUMP => dUDP. ATP + dUMP <=> ADP + dUDP (R02098, EC 2.7.4.9). Catalysed by dTMP kinase: tmk.
  dUMP => Deoxyuridine. dUMP + H2O <=> Deoxyuridine + Orthophosphate (R02102, EC 3.1.3.5). Catalysed by 5'/3'-nucleotidase: surE.
  Deoxyuridine => dUMP. ATP + Deoxyuridine <=> ADP + dUMP (R02099, EC 2.7.1.21). Catalysed by thymidine kinase: SD421_07455.
  dCMP => Deoxycytidine. dCMP + H2O <=> Deoxycytidine + Orthophosphate (R01664, EC 3.1.3.5). Catalysed by 5'/3'-nucleotidase: surE.
  dCMP <=> dCDP. ATP + dCMP <=> ADP + dCDP (R01665, EC 2.7.4.25). Catalysed by CMP/dCMP kinase: SD421_09550.
  Deoxycytidine => Deoxyuridine. Deoxycytidine + H2O <=> Deoxyuridine + Ammonia (R02485, EC 3.5.4.5). Catalysed by cytidine deaminase: SD421_15745.
  dCTP => dUTP. dCTP + H2O <=> dUTP + Ammonia (R02325, EC 3.5.4.13). Catalysed by dCTP deaminase: dcd (SD421_16225).
  dTMP => Thymidine. dTMP + H2O <=> Thymidine + Orthophosphate (R01569, EC 3.1.3.5). Catalysed by 5'/3'-nucleotidase: surE.
  Thymidine => dTMP. ATP + Thymidine <=> ADP + dTMP (R01567, EC 2.7.1.21). Catalysed by thymidine kinase: SD421_07455.
  dTTP => dTMP. dTTP + H2O <=> dTMP + Diphosphate (R11323, EC 3.6.1.9, 3.6.1.-). Catalysed by nucleoside triphosphate diphosphatase: mazG (SD421_10690); nucleoside triphosphate pyrophosphatase: SD421_02535, SD421_13325.
  Adenosine <=> Adenine. Adenosine + Orthophosphate <=> Adenine + alpha-D-Ribose 1-phosphate (R01561, EC 2.4.2.1). Catalysed by purine-nucleoside/S-methyl-5'-thioadenosine phosphorylase / adenosine deaminase: pgeF.
  Xanthosine 5'-phosphate => Xanthosine. Xanthosine 5'-phosphate + H2O <=> Xanthosine + Orthophosphate (R02719, EC 3.1.3.5). Catalysed by 5'/3'-nucleotidase: surE.
  ATP => AMP. ATP + H2O <=> AMP + Diphosphate (R00087, EC 3.6.1.9). Catalysed by nucleoside triphosphate diphosphatase: mazG.
  GTP => GMP. GTP + H2O <=> GMP + Diphosphate (R00426, EC 3.6.1.9). Catalysed by nucleoside triphosphate diphosphatase: mazG.
  UTP => UMP. UTP + H2O <=> UMP + Diphosphate (R00662, EC 3.6.1.9, 3.6.1.-). Catalysed by nucleoside triphosphate diphosphatase: mazG; nucleoside triphosphate pyrophosphatase: SD421_02535, SD421_13325.
  CTP => CMP. CTP + H2O <=> CMP + Diphosphate (R00515, EC 3.6.1.9, 3.6.1.-). Catalysed by nucleoside triphosphate diphosphatase: mazG; nucleoside triphosphate pyrophosphatase: SD421_02535, SD421_13325.
  XTP => Xanthosine 5'-phosphate. XTP + H2O <=> Xanthosine 5'-phosphate + Diphosphate (R02720, EC 3.6.1.66). Catalysed by XTP/dITP diphosphohydrolase: rdgB (SD421_10885).
  dIDP <=> dITP. ATP + dIDP <=> ADP + dITP (R03530, EC 2.7.4.6). Catalysed by nucleoside-diphosphate kinase: ndk.
  dITP => 2'-Deoxyinosine 5'-phosphate. dITP + H2O <=> 2'-Deoxyinosine 5'-phosphate + Diphosphate (R03531, EC 3.6.1.66). Catalysed by XTP/dITP diphosphohydrolase: rdgB.
  2'-Deoxyinosine 5'-phosphate => Deoxyinosine. 2'-Deoxyinosine 5'-phosphate + H2O <=> Deoxyinosine + Orthophosphate (R12958, EC 3.1.3.5). Catalysed by 5'/3'-nucleotidase: surE.
  IDP <=> ITP. ATP + IDP <=> ADP + ITP (R00722, EC 2.7.4.6). Catalysed by nucleoside-diphosphate kinase: ndk.
  dAMP <=> dADP. ATP + dAMP <=> ADP + dADP (R01547, EC 2.7.4.3). Catalysed by adenylate kinase: SD421_08890.
  dAMP => Deoxyadenosine. dAMP + H2O <=> Deoxyadenosine + Orthophosphate (R02088, EC 3.1.3.5). Catalysed by 5'/3'-nucleotidase: surE.

This pathway is Nucleotide metabolism - Qipengyuania profunda.
KEGG pathway qpr01232
Class: Pathway map

## Modules complete in this genome
  Adenine ribonucleotide biosynthesis, IMP => ADP,ATP (M00049)
  Guanine ribonucleotide biosynthesis, IMP => GDP,GTP (M00050)
  Pyrimidine ribonucleotide biosynthesis, UMP => UDP/UTP,CDP/CTP (M00052)
  Deoxyribonucleotide biosynthesis, ADP/GDP/CDP/UDP => dATP/dGTP/dCTP/dUTP (M00053)
  Pyrimidine deoxyribonucleotide biosynthesis, UDP => dTTP (M00938)
  Adenine ribonucleotide degradation, AMP => Urate (M00958)
